# Carbon fixation in photosynthetic organisms - Vibrio cholerae O1 El Tor MS6
KEGG pathway vcs00710
Organism: Vibrio cholerae O1 El Tor MS6 (Prokaryotes > Bacteria > other Gammaproteobacteria > Vibrio)
Derived from the reference map by orthology, which does not show that the pathway is active here.
Class: Metabolism > Energy metabolism

[CAM (Crassulacean acid metabolism), dark (module M00168, complete in this genome)]
1. Phosphoenolpyruvate + CO2 => Oxaloacetate. Orthophosphate + Oxaloacetate <=> H2O + Phosphoenolpyruvate + CO2 (R00345, EC 4.1.1.31). Catalysed by phosphoenolpyruvate carboxylase: MS6_2366.
2. Oxaloacetate => (S)-Malate. (S)-Malate + NAD+ <=> Oxaloacetate + NADH + H+ (R00342, EC 1.1.1.37). Catalysed by malate dehydrogenase: MS6_0285.

[Reductive pentose phosphate cycle (Calvin cycle) (module M00165, partly present)]
1. CO2 + D-Ribulose 1,5-bisphosphate => 3-Phospho-D-glycerate. Reaction R00024. No gene is listed for this step.
2. 3-Phospho-D-glycerate => 3-Phospho-D-glyceroyl phosphate. ATP + 3-Phospho-D-glycerate <=> ADP + 3-Phospho-D-glyceroyl phosphate (R01512, EC 2.7.2.3). Catalysed by phosphoglycerate kinase: MS6_0330.
3. 3-Phospho-D-glyceroyl phosphate => D-Glyceraldehyde 3-phosphate. D-Glyceraldehyde 3-phosphate + Orthophosphate + NAD+ <=> 3-Phospho-D-glyceroyl phosphate + NADH + H+ (R01061, EC 1.2.1.12). Catalysed by glyceraldehyde 3-phosphate dehydrogenase (phosphorylating): MS6_1757, MS6_A0882.
4. D-Glyceraldehyde 3-phosphate <=> Glycerone phosphate (R01015, EC 5.3.1.1). Catalysed by triosephosphate isomerase (TIM): MS6_2386.
5. D-Glyceraldehyde 3-phosphate + Glycerone phosphate => D-Fructose 1,6-bisphosphate. D-Fructose 1,6-bisphosphate <=> Glycerone phosphate + D-Glyceraldehyde 3-phosphate (R01068, EC 4.1.2.13). Catalysed by fructose-bisphosphate aldolase, class II: MS6_0331.
6. D-Fructose 1,6-bisphosphate => D-Fructose 6-phosphate. D-Fructose 1,6-bisphosphate + H2O <=> D-Fructose 6-phosphate + Orthophosphate (R00762, EC 3.1.3.11). Catalysed by fructose-1,6-bisphosphatase II: MS6_2404; fructose-1,6-bisphosphatase I: MS6_2267.
7. D-Fructose 6-phosphate + D-Glyceraldehyde 3-phosphate <=> D-Erythrose 4-phosphate + D-Xylulose 5-phosphate (R01067, EC 2.2.1.1). Catalysed by transketolase: MS6_0326, MS6_A0673.
8. D-Erythrose 4-phosphate + Glycerone phosphate => Sedoheptulose 1,7-bisphosphate. Sedoheptulose 1,7-bisphosphate <=> Glycerone phosphate + D-Erythrose 4-phosphate (R01829, EC 4.1.2.13). Catalysed by fructose-bisphosphate aldolase, class II: MS6_0331.
9. From the product of step 7: D-Erythrose 4-phosphate + D-Fructose 6-phosphate => Sedoheptulose 7-phosphate + D-Glyceraldehyde 3-phosphate. Sedoheptulose 7-phosphate + D-Glyceraldehyde 3-phosphate <=> D-Erythrose 4-phosphate + D-Fructose 6-phosphate (R08575, EC 2.2.1.2). Catalysed by transaldolase: MS6_A0672.
10. From the product of step 8: Sedoheptulose 1,7-bisphosphate => Sedoheptulose 7-phosphate. Reaction R01845. No gene is listed for this step.
11. Sedoheptulose 7-phosphate + D-Glyceraldehyde 3-phosphate <=> D-Ribose 5-phosphate + D-Xylulose 5-phosphate (R01641, EC 2.2.1.1). Catalysed by transketolase: MS6_0326, MS6_A0673.
12. D-Ribose 5-phosphate <=> D-Ribulose 5-phosphate (R01056, EC 5.3.1.6). Catalysed by ribose 5-phosphate isomerase A: MS6_2210.
13. From the product of step 11: D-Xylulose 5-phosphate => D-Ribulose 5-phosphate. D-Ribulose 5-phosphate <=> D-Xylulose 5-phosphate (R01529, EC 5.1.3.1). Catalysed by ribulose-phosphate 3-epimerase: MS6_2346.
14. D-Ribulose 5-phosphate => D-Ribulose 1,5-bisphosphate. ATP + D-Ribulose 5-phosphate <=> ADP + D-Ribulose 1,5-bisphosphate (R01523, EC 2.7.1.19). Catalysed by phosphoribulokinase: MS6_2334.

[Further reactions]
Oxaloacetate => Phosphoenolpyruvate. ATP + Oxaloacetate <=> ADP + Phosphoenolpyruvate + CO2 (R00341, EC 4.1.1.49). Catalysed by phosphoenolpyruvate carboxykinase (ATP): MS6_2453.
(S)-Malate <=> Pyruvate + CO2. (S)-Malate + NADP+ <=> Pyruvate + CO2 + NADPH + H+ (R00216, EC 1.1.1.40). Catalysed by malate dehydrogenase (oxaloacetate-decarboxylating)(NADP+): MS6_2398.

[Modules complete in this genome]
CAM (Crassulacean acid metabolism), dark (M00168)
